C_beijerinckii_13821 (DriesClose/Validation-PaRMMoSaHN): L-isoleucine biosynthesis I (from threonine)
Organism: an organism or community that the file does not name
23 reactions and 14 genes.

1. L-serine ammonia-lyase (rxn00165_c0), EC 4.3.1.17, 4.2.1.13
   L-Serine => Pyruvate + NH3  (cytosol)
   Genes: EGBHEG_08835 and EGBHEG_08840

2. pyruvate:pyruvate acetaldehydetransferase (decarboxylating) (rxn00003_c0), EC 2.2.1.6, 4.1.3.18
   H+ + 2 Pyruvate => CO2 + ALCTT  (cytosol)
   Genes: (EGBHEG_04425 or EGBHEG_04925 or EGBHEG_05630 or EGBHEG_09930 or EGBHEG_23935) and EGBHEG_23960

3. 2-Acetolactate pyruvate-lyase (carboxylating) (rxn02185_c0), EC 2.2.1.6, 4.1.3.18
   ALCTT + TPP <=> Pyruvate + 2-Hydroxyethyl-ThPP  (cytosol)
   Genes: (EGBHEG_04425 or EGBHEG_04925 or EGBHEG_05630 or EGBHEG_09930 or EGBHEG_23935) and EGBHEG_23960

4. pyruvate:thiamin diphosphate acetaldehydetransferase (decarboxylating) (rxn00011_c0), EC 2.2.1.6, 4.1.3.18
   H+ + Pyruvate + TPP => CO2 + 2-Hydroxyethyl-ThPP  (cytosol)
   Genes: (EGBHEG_04425 or EGBHEG_04925 or EGBHEG_05630 or EGBHEG_09930 or EGBHEG_23935) and EGBHEG_23960

5. (S)-2-Aceto-2-hydroxybutanoate pyruvate-lyase (carboxylating) (rxn03194_c0), EC 2.2.1.6, 4.1.3.18
   2-Hydroxyethyl-ThPP + 2-Oxobutyrate <=> TPP + 2-Aceto-2-hydroxybutanoate  (cytosol)
   Genes: (EGBHEG_04425 or EGBHEG_04925 or EGBHEG_05630 or EGBHEG_09930 or EGBHEG_23935) and EGBHEG_23960

6. (S)-2-Acetolactate pyruvate-lyase (carboxylating) (rxn15491_c0), EC 2.2.1.6, 4.1.3.18
   TPP + (2S)-2-hydroxy-2-methyl-3-oxobutanoate <=> Pyruvate + 2-Hydroxyethyl-ThPP  (cytosol)
   Genes: (EGBHEG_04425 or EGBHEG_04925 or EGBHEG_05630 or EGBHEG_09930 or EGBHEG_23935) and EGBHEG_23960

7. pyruvate:2-oxobutanoate acetaldehydetransferase (decarboxylating) (rxn08043_c0), EC 2.2.1.6, 4.1.3.18
   H+ + Pyruvate + 2-Oxobutyrate => CO2 + 2-Aceto-2-hydroxybutanoate  (cytosol)
   Genes: (EGBHEG_04425 or EGBHEG_04925 or EGBHEG_05630 or EGBHEG_09930 or EGBHEG_23935) and EGBHEG_23960

8. (S)-2-Aceto-2-hydroxybutanoate:NADP+ oxidoreductase (isomerizing) (rxn03436_c0), EC 1.1.1.86, 1.1.1.89
   2-Aceto-2-hydroxybutanoate <=> (R)-3-Hydroxy-3-methyl-2-oxopentanoate  (cytosol)
   Genes: EGBHEG_23930

9. (R)-2,3-Dihydroxy-3-methylpentanoate:NADP+ oxidoreductase (isomerizing) (rxn03435_c0), EC 1.1.1.86, 1.1.1.89
   NADP + 2,3-Dihydroxy-3-methylvalerate <=> H+ + NADPH + (R)-3-Hydroxy-3-methyl-2-oxopentanoate  (cytosol)
   Genes: EGBHEG_23930

10. ketol-acid reductoisomerase (2-Acetolactate) (rxn08764_c0), EC 1.1.1.86, 1.1.1.89
   H+ + NADPH + 2-Aceto-2-hydroxybutanoate <=> NADP + 2,3-Dihydroxy-3-methylvalerate  (cytosol)
   Genes: EGBHEG_23930

11. (R)-2,3-Dihydroxy-3-methylpentanoate hydro-lyase (rxn03437_c0), EC 4.2.1.9
   2,3-Dihydroxy-3-methylvalerate => H2O + 3MOP  (cytosol)
   Genes: EGBHEG_10775 or EGBHEG_10935 or EGBHEG_21435

12. L-Isoleucine:2-oxoglutarate aminotransferase (rxn01575_c0), EC 2.6.1.42
   2-Oxoglutarate + L-Isoleucine <=> L-Glutamate + 3MOP  (cytosol)
   Genes: EGBHEG_18735

13. L-Leucine:2-oxoglutarate aminotransferase (rxn00806_c0), EC 2.6.1.42
   2-Oxoglutarate + L-Leucine <=> L-Glutamate + 4MOP  (cytosol)
   Genes: EGBHEG_18735

14. L-Valine:2-oxoglutarate aminotransferase (rxn00903_c0), EC 2.6.1.42
   2-Oxoglutarate + L-Valine <=> L-Glutamate + 3-Methyl-2-oxobutanoate  (cytosol)
   Genes: EGBHEG_18735

15. dihydroxy-acid dehydratase (2,3-dihydroxy-3-methylpentanoate) (rxn09889_c0), EC 4.2.1.9
   2,3-Dihydroxy-3-methylvalerate => H2O + (R)-2-Oxo-3-methylpentanoate  (cytosol)
   Genes: EGBHEG_10775 or EGBHEG_10935 or EGBHEG_21435

16. pyruvate:pyruvate acetaldehydetransferase (decarboxylating) (rxn15021_c0), EC 2.2.1.6, 4.1.3.18
   H+ + 2 Pyruvate => CO2 + (2S)-2-hydroxy-2-methyl-3-oxobutanoate  (cytosol)
   Genes: (EGBHEG_04425 or EGBHEG_04925 or EGBHEG_05630 or EGBHEG_09930 or EGBHEG_23935) and EGBHEG_23960

17. (R)-2,3-Dihydroxy-3-methylbutanoate:NADP+ oxidoreductase (isomerizing) (rxn15466_c0), EC 1.1.1.86, 1.1.1.89
   NADP + (2R)-2,3-dihydroxy-3-methylbutanoate <=> H+ + NADPH + (2S)-2-hydroxy-2-methyl-3-oxobutanoate  (cytosol)
   Genes: EGBHEG_23930

18. (S)-2-Acetolactate methylmutase (rxn15511_c0), EC 1.1.1.86, 1.1.1.89
   (2S)-2-hydroxy-2-methyl-3-oxobutanoate <=> 2-Oxo-3-hydroxyisovalerate  (cytosol)
   Genes: EGBHEG_23930

19. (R)-2,3-Dihydroxy-3-methylbutanoate:NADP+ oxidoreductase (isomerizing) (rxn03068_c0), EC 1.1.1.86, 1.1.1.89
   NADP + 2,3-Dihydroxy-isovalerate <=> H+ + NADPH + 2-Oxo-3-hydroxyisovalerate  (cytosol)
   Genes: EGBHEG_23930

20. 2,3-Dihydroxy-3-methylbutanoate:NADP+ oxidoreductase (isomerizing) (rxn02186_c0), EC 1.1.1.86, 1.1.1.89
   H+ + ALCTT + NADPH => NADP + 2,3-Dihydroxy-isovalerate  (cytosol)
   Genes: EGBHEG_23930

21. 2,3-Dihydroxy-3-methylbutanoate hydro-lyase (rxn00898_c0), EC 4.2.1.9
   2,3-Dihydroxy-isovalerate => H2O + 3-Methyl-2-oxobutanoate  (cytosol)
   Genes: EGBHEG_10775 or EGBHEG_10935 or EGBHEG_21435

22. L-threonine ammonia-lyase (2-oxobutanoate-forming) (rxn00737_c0), EC 4.3.1.19, 4.2.1.16
   L-Threonine => NH3 + 2-Oxobutyrate  (cytosol)
   Genes: EGBHEG_21715

23. (R)-2,3-Dihydroxy-3-methylbutanoate hydro-lyase (rxn15467_c0), EC 4.2.1.9
   (2R)-2,3-dihydroxy-3-methylbutanoate => H2O + 3-Methyl-2-oxobutanoate  (cytosol)
   Genes: EGBHEG_10775 or EGBHEG_10935 or EGBHEG_21435